One subsystem of agita_genomic (mishakula-group/Dechloromonas_agitata_GSM), a genome-scale metabolic model of an organism or community that the file does not name: 3 reactions and 2 genes.

- ATP-c0 + CoA-c0 + Ferulate-c0 → PPi-c0 + H+-c0 + AMP-c0 + Feruloyl-CoA-c0 in the cytosol. Ferulate:CoA ligase (AMP-forming) (EC 6.2.1.34), no gene assigned. KEGG R02194; MetaNetX MNXR99582.
- H2O-c0 + NAD-c0 + Protocatechualdehyde-c0 ⇌ H+-c0 + NADH-c0 + Protocatechuate-c0 in the cytosol. Vanillin: NAD oxidoreductase (34dhbald) (EC 1.2.1.67), encoded by NZ_KI912532_1_1338042_1336603 or NZ_KI912532_1_1972421_1970919.
- H2O-c0 + NAD-c0 + Vanillin-c0 → 2 H+-c0 + NADH-c0 + Vanillate-c0 in the cytosol. vanillin:NAD oxidoreductase (EC 1.2.1.67), encoded by NZ_KI912532_1_1338042_1336603 or NZ_KI912532_1_1972421_1970919. KEGG R05699; MetaNetX MNXR105208.

Genes: NZ_KI912532_1_1338042_1336603, NZ_KI912532_1_1972421_1970919

Subsystem: 4-coumarate degradation (aerobic)